Vitamin B6 metabolism in Corynebacterium lactis RW2-5
Subsystem of KBase model GCF_001274895.1, a genome-scale metabolic model of Corynebacterium lactis RW2-5. It holds 7 reactions and 5 genes.
The model file names no subsystems; reactions are grouped by the subsystem or pathway that their identifiers have in BiGG, VMH, KEGG or MetaCyc, so a group may be only a fragment of its pathway.

reaction | equation | compartment | EC | gene rule | PMID
D-erythrose 4-phosphate:NAD+ oxidoreductase | H2O + NAD + D-Erythrose4-phosphate -> NADH + 2 H+ + 4-Phosphoerythronate | cytosol | 1.2.1.72 | CLAC_RS06055 | -
ATP:pyridoxal 5'-phosphotransferase | ATP + Pyridoxal <-> ADP + Pyridoxal phosphate + H+ | cytosol | 2.7.1.35 | CLAC_RS01580 | -
O-Phospho-4-hydroxy-L-threonine phospho-lyase (adding water) | H2O + 4-(Phosphonooxy)-threonine -> Phosphate + 4-Hydroxy-L-threonine | cytosol | 4.2.3.1 | CLAC_RS08065 | -
ATP:pyridoxine 5'-phosphotransferase | ATP + Pyridoxol <-> ADP + H+ + Pyridoxine phosphate | cytosol | 2.7.1.-, 2.7.1.35 | CLAC_RS01580 | -
ATP:pyridoxal 5'-phosphotransferase | ATP + PM <-> ADP + H+ + Pyridoxamine phosphate | cytosol | 2.7.1.35 | CLAC_RS01580 | -
Pyridoxal 5-phosphate synthase | L-Glutamine + Glyceraldehyde3-phosphate + D-Ribulose5-phosphate -> 3 H2O + Phosphate + Pyridoxal phosphate + L-Glutamate + H+ | cytosol | - | CLAC_RS05765 | -
O-Phospho-4-hydroxy-L-threonine:2-oxoglutarate aminotransferase | 2-Oxoglutarate + 4-(Phosphonooxy)-threonine <-> L-Glutamate + 2-Oxo-3-hydroxy-4-phosphobutanoate | cytosol | 2.6.1.52 | CLAC_RS09785 | -